Clostridium_difficile_630_SEED_model (csbl/Jenior_CdifficileGENRE_2021), a genome-scale metabolic model of Clostridioides difficile 630: subsystems with one or two reactions
The model file names no subsystems; reactions are grouped by the subsystem or pathway that their identifiers have in BiGG, VMH, KEGG or MetaCyc, so a group may be only a fragment of its pathway.

1. Isochorismate pyruvate-hydrolase, EC 3.3.2.1
   H2O + Isochorismate => Pyruvate + 2,3-Dihydroxy-2,3-dihydrobenzoate  (cytosol_0)
   Genes: fig|272563.8.peg.3805 or fig|272563.8.peg.1498
2. isochorismate pyruvate lyase salicylate forming, EC 4.2.99.21
   Isochorismate => Pyruvate + SALC  (cytosol_0)
   Genes: fig|272563.8.peg.295
Subsystem: Biosynthesis of siderophore group nonribosomal peptides

1. thiocyanate aminohydrolase, EC 3.5.5.8
   H2O + 2 H+ + Thiocyanate <=> NH3 + Carbonyl sulfide  (cytosol_0)
   Genes: fig|272563.8.peg.2189
Subsystem: thiocyanate degradation II

1. S ribosylhomocysteine lyase, EC 4.4.1.21
   S-Ribosylhomocysteine => Homocysteine + 4-5-dihydroxy-2-3-pentanedione  (cytosol_0)
   Genes: fig|272563.8.peg.3770
Subsystem: S-adenosyl-L-methionine cycle I

1. Guanosine aminohydrolase, EC 3.5.4.15
   H2O + H+ + Guanosine <=> NH3 + Xanthosine  (cytosol_0)
   Genes: fig|272563.8.peg.1630
Subsystem: superpathway of purines degradation in plants

1. 2-Hydroxy-6-oxo-octa-2,4-dienoate acylhydrolase, EC 3.7.1.-
   H2O + 2-Hydroxy-6-oxo-octa-2,4-dienoate <=> H+ + Propionate + Oxopent-4-enoate  (cytosol_0)
   Genes: fig|272563.8.peg.3588
Subsystem: Ethylbenzene degradation

1. diphosphate phosphohydrolase, EC 3.6.1.1
   H2O + PPi => 2 Phosphate + H+  (cytosol_0)
   Genes: fig|272563.8.peg.353
Subsystem: (aminomethyl)phosphonate degradation

1. N D 1 carboxyethyl beta alanine NAD plus oxidoreductase beta alanine forming, EC 1.5.1.26
   H2O + NAD + beta-Alanopine <=> NADH + Pyruvate + H+ + beta-Alanine  (cytosol_0)
   Genes: fig|272563.8.peg.2946
Subsystem: pyruvate fermentation to opines

1. 2 O 6 phospho alpha D mannosyl D glycerate 6 phosphomannohydrolase, EC 3.2.1.170
   H2O + 2(alpha-D-Mannosyl-6-phosphate)-D-glycerate <=> H+ + Glycerate + D-mannose-6-phosphate  (cytosol_0)
   Genes: fig|272563.8.peg.3229 or fig|272563.8.peg.2693
Subsystem: 2-O-alpha-mannosyl-D-glycerate degradation

1. 3S citryl CoA oxaloacetate lyase acetyl CoA forming, EC 4.1.3.34
   (3S)-Citryl-CoA <=> Acetyl-CoA + Oxaloacetate + H+  (cytosol_0)
   Genes: fig|272563.8.peg.1519
Subsystem: Carbon fixation pathways in prokaryotes

1. Acetyl-CoA:acetyl-CoA C-acetyltransferase, EC 2.3.1.9
   2 Acetyl-CoA <=> CoA + Acetoacetyl-CoA  (cytosol_0)
   Genes: fig|272563.8.peg.3115 or (fig|272563.8.peg.3115 or fig|272563.8.peg.1111 or fig|272563.8.peg.2800)
2. primary_alcohol:NAD+ oxidoreductase, EC 1.1.1.1, 1.1.1.71
   NAD + 1-Alcohol <=> NADH + H+ + RCHO  (cytosol_0)
   Genes: fig|272563.8.peg.3249 or fig|272563.8.peg.3150 or fig|272563.8.peg.3111 or fig|272563.8.peg.354
Subsystem: Fatty Acid Degradation

1. Sphingomyelin cholinephosphohydrolase, EC 3.1.4.12
   H2O + Sphingomyelin <=> H+ + Ceramide + Phosphocholine  (cytosol_0)
   Genes: fig|272563.8.peg.725 or fig|272563.8.peg.724 or fig|272563.8.peg.217
2. Acylneuraminyl hydrolase, EC 3.2.1.18
   Neu5Ac + Cerebroside <=> H2O + GM4  (cytosol_0)
   Genes: fig|272563.8.peg.409 or fig|272563.8.peg.856
Subsystem: Sphingolipid metabolism

1. rxn04561, EC 5.1.-.-
   Ecgonine <=> Pseudoecgonine  (cytosol_0)
   Genes: fig|272563.8.peg.472
2. acetyl-CoA:pseudotropine O-acetyltransferase, EC 2.3.1.186
   Acetyl-CoA + Pseudotropine <=> CoA + Acetylpseudotropine  (cytosol_0)
   Genes: fig|272563.8.peg.128
Subsystem: Tropane, piperidine and pyridine alkaloid biosynthesis

1. sucrose sucrose 1 beta D fructosyltransferase, EC 2.4.1.99
   2 Sucrose <=> D-Glucose + 1F-beta-D-Fructosylsucrose  (cytosol_0)
   Genes: fig|272563.8.peg.3711
Subsystem: fructan biosynthesis

1. ATP 3 dephospho CoA 5 triphosphoribosyltransferase, EC 2.4.2.52, 2.7.8.25
   ATP + Dephospho-CoA <=> Adenine + 2'-(5''-triphosphoribosyl)-3'-dephospho-CoA  (cytosol_0)
   Genes: fig|272563.8.peg.3645
Subsystem: citrate lyase activation

1. rxn03762, EC 2.5.1.66
   L-Arginine + Glyceraldehyde3-phosphate <=> Phosphate + H+ + L-N2-(2-Carboxyethyl)arginine  (cytosol_0)
   Genes: fig|272563.8.peg.139
Subsystem: Clavulanic acid biosynthesis

1. (S)-3-Hydroxybutanoyl-CoA:NADP+ oxidoreductase, EC 1.1.1.157, 1.1.1.36
   NADP + 3-Hydroxybutanoyl-CoA <=> NADPH + 2 H+ + Acetoacetyl-CoA  (cytosol_0)
   Genes: fig|272563.8.peg.1110
Subsystem: acetyl-CoA fermentation to butanoate II

1. rxn07261, EC 2.7.8.1
   CMP + 2 H+ + Plasmenylethanolamine <=> CDPethanolamine + 1-Alkenyl-2-acylglycerol  (cytosol_0)
   Genes: fig|272563.8.peg.2778
2. CDPethanolamine 1 alkyl 2 acylglycerol ethanolaminephosphotransferase, EC 2.7.8.1
   CDPethanolamine + 1-Alkyl-2-acylglycerol <=> CMP + 2 H+ + 1-Alkyl-2-acylglycerophosphoethanolamine  (cytosol_0)
   Genes: fig|272563.8.peg.2778
Subsystem: Ether lipid metabolism

1. ATP:lipoate adenylyltransferase, EC 2.7.7.63
   ATP + Lipoate <=> PPi + Lipoyl-AMP  (cytosol_0)
   Genes: fig|272563.8.peg.770 or fig|272563.8.peg.1731 or fig|272563.8.peg.55
Subsystem: Lipoic acid metabolism

1. S-Adenosyl-L-methionine:tyramine N-methyltransferase, EC 2.1.1.27
   S-Adenosyl-L-methionine + Tyramine <=> S-Adenosyl-homocysteine + H+ + N-Methyltyramine  (cytosol_0)
   Genes: fig|272563.8.peg.3591
2. 3,4-Dihydroxyphenylethyleneglycol:NAD+ oxidoreductase, EC 1.1.1.1
   NAD + 3,4-Dihydroxyphenylethyleneglycol <=> NADH + H+ + 3,4-Dihydroxymandelaldehyde  (cytosol_0)
   Genes: fig|272563.8.peg.354 or fig|272563.8.peg.3150 or fig|272563.8.peg.3111 or fig|272563.8.peg.3249
Subsystem: Tyrosine metabolism

1. UDP galactose:undecaprenyl-phosphate galactose phosphotransferase, EC 2.7.8.6
   UDP-galactose + Undecaprenylphosphate <=> UMP + alpha-D-Galactosyl-diphosphoundecaprenol  (cytosol_0)
   Genes: fig|272563.8.peg.2910
Subsystem: succinoglycan biosynthesis

1. S Adenosyl L methionine 16 methoxy 2 3 dihydro 3 hydroxytabersonine N methyltransferase, EC 2.1.1.99
   S-Adenosyl-L-methionine + 16-Methoxy-2,3-dihydro-3-hydroxytabersonine <=> S-Adenosyl-homocysteine + H+ + Deacetoxyvindoline  (cytosol_0)
   Genes: fig|272563.8.peg.1587
Subsystem: Indole alkaloid biosynthesis

1. rxn06905, EC 3.7.1.-
   H2O + 6-Oxo-2-hydroxy-7-(4'-chlorophenyl)-3,8,8-trichloroocta-2E,4E,7E- trienoate <=> H+ + 2-(4'-Chlorophenyl)-3,3-dichloropropenoate + 2-Hydroxy-3-chloropenta-2,4-dienoate  (cytosol_0)
   Genes: fig|272563.8.peg.3588
Subsystem: DDT degradation

1. Superoxide:superoxide oxidoreductase, EC 1.15.1.1
   2 H+ + 2 O2- => O2 + H2O2  (cytosol_0)
   Genes: fig|272563.8.peg.1708
Subsystem: superoxide radicals degradation

1. GTP 7,8-8,9-dihydrolase, EC 3.5.4.16
   H2O + GTP => Formate + H+ + 7,8-Dihydroneopterin 3'-triphosphate  (cytosol_0)
   Genes: fig|272563.8.peg.1521 or (fig|272563.8.peg.1910 or fig|272563.8.peg.1912)
2. 1,4-dihydroxy-2-naphthoate octaprenyltransferase, EC 2.5.1.74
   Farnesylfarnesylgeraniol + 1-4-Dihydroxy-2-naphthoate => PPi + 2-Demethylmenaquinol 8 + CO2  (cytosol_0)
   Genes: unknown gene
Subsystem: superpathway of chorismate metabolism

1. trans-3-Chloro-2-propene-1-ol:NAD+ oxidoreductase, EC 1.1.1.1
   NAD + trans-3-Chloro-2-propene-1-ol <=> NADH + H+ + 3-Chloroallyl aldehyde  (cytosol_0)
   Genes: fig|272563.8.peg.3249 or fig|272563.8.peg.354 or fig|272563.8.peg.3111 or fig|272563.8.peg.3150
2. cis-3-Chloro-2-propene-1-ol:NAD+ oxidoreductase, EC 1.1.1.1
   NAD + cis-3-Chloro-2-propene-1-ol <=> NADH + H+ + cis-3-Chloroallyl aldehyde  (cytosol_0)
   Genes: fig|272563.8.peg.3249 or fig|272563.8.peg.3111 or fig|272563.8.peg.3150 or fig|272563.8.peg.354
Subsystem: Chloroalkane and chloroalkene degradation

1. S Adenosyl L methionine 5 7 4 trihydroxyflavone 4 O methyltransferase, EC 2.1.1.75
   S-Adenosyl-L-methionine + Apigenin <=> S-Adenosyl-homocysteine + H+ + Acacetin  (cytosol_0)
   Genes: fig|272563.8.peg.196
Subsystem: Flavone and flavonol biosynthesis

1. Farnesyl diphosphate Isopentenyl diphosphate farnesyl cistransferase, EC 2.5.1.-
   Isopentenyldiphosphate + Farnesyldiphosphate => PPi + H+ + trans,trans,cis-Geranylgeranyl diphosphate  (cytosol_0)
   Genes: fig|272563.8.peg.2889 or fig|272563.8.peg.2248
Subsystem: rubber biosynthesis

1. dimethylallyl-diphosphate:leachianone-G 2''-dimethylallyltransferase, EC 2.5.1.71
   DMAPP + Leachianone G <=> PPi + H+ + Sophoraflavanone G  (cytosol_0)
   Genes: fig|272563.8.peg.2071
Subsystem: sophoraflavanone G biosynthesis

1. galactitol-1-phosphate:NAD+ oxidoreductase, EC 1.1.1.251
   NAD + Galactitol 1-phosphate <=> NADH + L-Tagatose 6-phosphate  (cytosol_0)
   Genes: fig|272563.8.peg.514 or fig|272563.8.peg.2441 or fig|272563.8.peg.2393 or fig|272563.8.peg.2440
Subsystem: galactitol degradation

1. ATP phosphohydrolase molybdate importing, EC 3.6.3.29, 3.A.1.8.-
   H2O [cytosol_0] + ATP [cytosol_0] + Molybdate [extracellular_0] => ADP [cytosol_0] + Phosphate [cytosol_0] + H+ [cytosol_0] + Molybdate [cytosol_0]
   Genes: fig|272563.8.peg.907
Subsystem: molybdenum cofactor biosynthesis

1. rxn03366, EC 1.2.1.-
   H2O + NADP + 5-(2'-Formylethyl)-4,6-dihydroxypicolinate <=> NADPH + 2 H+ + 5-(2'-Carboxyethyl)-4,6-dihydroxypicolinate  (cytosol_0)
   Genes: fig|272563.8.peg.3377
2. rxn03365, EC 1.2.1.-
   H2O + NAD + 5-(2'-Formylethyl)-4,6-dihydroxypicolinate <=> NADH + 2 H+ + 5-(2'-Carboxyethyl)-4,6-dihydroxypicolinate  (cytosol_0)
   Genes: fig|272563.8.peg.3377
Subsystem: Tryptophan metabolism

1. CTP:N-methylethanolamine-phosphate cytidylyltransferase, EC 2.7.7.57
   CTP + N-Methylethanolamine phosphate <=> PPi + CDP-N-methylethanolamine  (cytosol_0)
   Genes: fig|272563.8.peg.56
Subsystem: superpathway of phospholipid biosynthesis II (plants)

1. F1 ATPase, EC 3.6.3.14, 7.1.2.2
   ADP [cytosol_0] + Phosphate [cytosol_0] + 4 H+ [extracellular_0] <=> H2O [cytosol_0] + ATP [cytosol_0] + 3 H+ [cytosol_0]
   Genes: unknown gene and (fig|272563.8.peg.3640 or fig|272563.8.peg.3641) and fig|272563.8.peg.3633 and fig|272563.8.peg.3632 and fig|272563.8.peg.3634 and unknown gene and fig|272563.8.peg.3636 and unknown gene and fig|272563.8.peg.3635
Subsystem: ATP biosynthesis

1. S-adenosyl-L-methionine:uroporphyrinogen-III C-methyltransferase, EC 2.1.1.107
   S-Adenosyl-L-methionine + UroporphyrinogenIII <=> S-Adenosyl-homocysteine + H+ + Precorrin 1  (cytosol_0)
   Genes: fig|272563.8.peg.3583
2. S-adenosyl-L-methionine:precorrin-1 C-methyltransferase, EC 2.1.1.107
   S-Adenosyl-L-methionine + Precorrin 1 <=> S-Adenosyl-homocysteine + Precorrin 2  (cytosol_0)
   Genes: fig|272563.8.peg.3583
Subsystem: adenosylcobalamin biosynthesis II (aerobic)

1. alanine racemase, EC 5.1.1.1
   L-Alanine <=> D-Alanine  (cytosol_0)
   Genes: fig|272563.8.peg.3628 or (fig|272563.8.peg.2133 or fig|272563.8.peg.2370)
2. D-AlanineD-Alanine ligase (ADP-forming), EC 6.3.2.4
   2 D-Alanine + ATP => Phosphate + ADP + Ala-Ala + H+  (cytosol_0)
   Genes: unknown gene
Subsystem: D-Alanine metabolism

1. 2-Hydroxy-6-oxo-(2'-aminophenyl)-hexa-2,4-dienoate benzoylhydrolase, EC 3.7.1.-, 3.7.1.13
   H2O + 2-Hydroxy-6-oxo-(2'-aminophenyl)-hexa-2,4-dienoate <=> H+ + Anthranilate + Oxopent-4-enoate  (cytosol_0)
   Genes: fig|272563.8.peg.3588
Subsystem: Dioxin degradation

1. Cyclohexylamine:oxygen oxidoreductase (deaminating), EC 1.4.3.12
   H2O + O2 + Cyclohexanamine <=> NH3 + H2O2 + Cyclohexanone  (cytosol_0)
   Genes: fig|272563.8.peg.2488
Subsystem: Caprolactam degradation

1. CTP:3-deoxy-D-manno-octulosonate cytidylyltransferase, EC 2.7.7.38
   CTP + KDO => PPi + H+ + CMP-KDO  (cytosol_0)
   Genes: fig|272563.8.peg.2247
Subsystem: Lipopolysaccharide biosynthesis

1. D-lactate dehydrogenase, EC 1.1.-.-, 1.1.2.4, 1.1.5.-
   D-Lactate + Ubiquinone-8 => Pyruvate + Ubiquinol-8  (cytosol_0)
   Genes: fig|272563.8.peg.414
Subsystem: superpathway of methylglyoxal degradation

1. dihydronicotinamide adenine dinucleotide coenzyme Q reductase, EC 1.6.5.2, 1.6.5.3, 1.6.5.9
   NADH + H+ + Ubiquinone-8 => NAD + Ubiquinol-8  (cytosol_0)
   Genes: fig|272563.8.peg.1886 or fig|272563.8.peg.2663
Subsystem: aerobic respiration I (cytochrome c)

1. 2-Hydroxy-6-oxo-7-methylocta-2,4-dienoate acylhydrolase, EC 3.7.1.-
   H2O + 2-Hydroxy-6-oxo-7-methylocta-2,4-dienoate <=> H+ + Oxopent-4-enoate + Isobutyrate  (cytosol_0)
   Genes: fig|272563.8.peg.3588
2. 2-hydroxymuconic semi-aldehyde (m-xylene), EC 3.7.1.-
   Acetate + H+ + Oxopent-4-enoate <=> H2O + 2-Hydroxy-6-oxo-hept-2,4-dienoate  (cytosol_0)
   Genes: fig|272563.8.peg.3588
Subsystem: Xylene degradation

1. acetyl CoA acetoin O acetyltransferase, EC 2.3.1.190
   NAD + CoA + ACTN <=> NADH + Acetyl-CoA + H+ + Acetaldehyde  (cytosol_0)
   Genes: fig|272563.8.peg.45 and fig|272563.8.peg.46 and fig|272563.8.peg.48 and fig|272563.8.peg.47
Subsystem: acetoin degradation

1. rxn02896, EC 5.1.1.17
   Isopenicillin N <=> Penicillin N  (cytosol_0)
   Genes: fig|272563.8.peg.3390
Subsystem: Penicillin and cephalosporin biosynthesis

1. violaxanthin-neoxanthin isomerase (epoxide-opening), EC 5.3.99.9
   Violaxanthin <=> Neoxanthin  (cytosol_0)
   Genes: fig|272563.8.peg.1904
2. violaxanthin neoxanthin isomerase epoxide opening, EC 5.3.99.9
   9'-cis-Neoxanthin <=> 9-cis-Violaxanthin  (cytosol_0)
   Genes: fig|272563.8.peg.1904
Subsystem: Carotenoid biosynthesis

1. geranylgeranyl diphosphate isopentenyl diphosphate transtransferase, EC 2.5.1.81
   Isopentenyldiphosphate + Geranylgeranyl diphosphate => PPi + H+ + pendp  (cytosol_0)
   Genes: fig|272563.8.peg.3425
Subsystem: ophiobolin F biosynthesis

1. 3 Hydroxybutanoate NAD plus oxidoreductase, EC 1.1.1.30
   NAD + (R)-3-Hydroxybutanoate <=> NADH + H+ + Acetoacetate  (cytosol_0)
   Genes: fig|272563.8.peg.2803
Subsystem: Synthesis and degradation of ketone bodies

1. acetyl CoA propanoyl CoA 2 C acetyltransferase, EC 2.3.1.16, 2.3.1.9
   Acetyl-CoA + Propionyl-CoA <=> CoA + 2-Methylacetoacetyl-CoA  (cytosol_0)
   Genes: fig|272563.8.peg.3115
2. L-leucine:NAD+ oxidoreductase(deaminating), EC 1.4.1.9
   L-Leucine + NAD + H2O => NH3 + NADH + 4MOP + H+  (cytosol_0)
   Genes: unknown gene
Subsystem: Valine, leucine and isoleucine degradation

1. ATP:selenide, water phosphotransferase, EC 2.7.9.3
   H2O + ATP + Selenide <=> Phosphate + AMP + 2 H+ + Selenophosphate  (cytosol_0)
   Genes: fig|272563.8.peg.2617
Subsystem: Selenocompound metabolism

1. Trichloroethanol:NAD+ oxidoreductase, EC 1.1.1.1
   NADH + H+ + Chloral hydrate <=> H2O + NAD + Trichloroethanol  (cytosol_0)
   Genes: fig|272563.8.peg.3249 or fig|272563.8.peg.354 or fig|272563.8.peg.3150 or fig|272563.8.peg.3111
Subsystem: Metabolism of xenobiotics by cytochrome P450

1. rxn07493, EC 2.7.7.-, 2.7.7.69
   Phosphate + H+ + GDP-L-galactose <=> GDP + L-Galactose 1-phosphate  (cytosol_0)
   Genes: fig|272563.8.peg.2588
Subsystem: Ascorbate and aldarate metabolism

1. CMP N acetylneuraminate alpha N acetylneuraminyl 2 3 beta D galactoside alpha 2 8 N acetylneuraminyltransferase, EC 2.4.99.8
   CMP-N-acetylneuraminate + GM3 <=> CMP + H+ + GD3  (cytosol_0)
   Genes: fig|272563.8.peg.1264
Subsystem: Glycosphingolipid biosynthesis - ganglio series

1. Retinol:NAD+ oxidoreductase, EC 1.1.1.1, 1.1.1.105
   NAD + Retinol <=> NADH + H+ + Retinal  (cytosol_0)
   Genes: fig|272563.8.peg.3150 or fig|272563.8.peg.3111 or fig|272563.8.peg.354 or fig|272563.8.peg.3249
Subsystem: Retinol metabolism

1. 2-Isopentenyl-diphosphate:ATP delta2-isopentenyltransferase, EC 2.5.1.-, 2.5.1.112
   ATP + DMAPP <=> PPi + H+ + Isopentenyl-ATP  (cytosol_0)
   Genes: fig|272563.8.peg.1522
2. 2-Isopentenyl-diphosphate:ADP delta2-isopentenyltransferase, EC 2.5.1.-, 2.5.1.112
   ADP + DMAPP <=> PPi + H+ + Isopentenyl-ADP  (cytosol_0)
   Genes: fig|272563.8.peg.1522
Subsystem: Zeatin biosynthesis

1. acyl coenzyme A ligase, EC 6.2.1.3
   ATP + CoA + ocdca => PPi + AMP + H+ + strcoa  (cytosol_0)
   Genes: fig|272563.8.peg.3114
2. acyl coenzyme A ligase, EC 6.2.1.3
   ATP + CoA + Myristic acid => PPi + AMP + H+ + Myristoyl-CoA  (cytosol_0)
   Genes: fig|272563.8.peg.3114
Subsystem: long-chain fatty acid activation

1. rxn02604, EC 3.2.1.119
   Mandelonitrile + Vicianose <=> H2O + (R)-Vicianin  (cytosol_0)
   Genes: fig|272563.8.peg.1405 or fig|272563.8.peg.903 or fig|272563.8.peg.3204 or fig|272563.8.peg.2631
Subsystem: vicianin bioactivation

1. rxn04658, EC 1.2.1.-
   NADPH + H+ + N2-Acetyl-L-aminoadipyl-delta-phosphate => NADP + Phosphate + N2-Acetyl-L-aminoadipate semialdehyde  (cytosol_0)
   Genes: fig|272563.8.peg.3377
Subsystem: L-lysine biosynthesis V

1. 2E 6E farnesyl diphosphate lyase 3E 6E alpha farnesene forming, EC 4.2.3.46
   Farnesyldiphosphate <=> PPi + H+ + alpha-Farnesene  (cytosol_0)
   Genes: fig|272563.8.peg.1926
Subsystem: Sesquiterpenoid and triterpenoid biosynthesis

1. 5 fluorouridine monophosphate diphosphate phospho alpha D ribosyl transferase, EC 2.4.2.10
   PRPP + 5-FU <=> PPi + 5-Fluorouridine monophosphate  (cytosol_0)
   Genes: fig|272563.8.peg.238
2. 5'-deoxy-5-fluorocytidine aminohydrolase, EC 3.5.4.5
   H2O + H+ + 5'-Deoxy-5-fluorocytidine <=> NH3 + Doxifluridine  (cytosol_0)
   Genes: fig|272563.8.peg.757
Subsystem: Drug metabolism - other enzymes

1. ATP:Sedoheptulose 7-phosphate 1-phosphotransferase, EC 2.7.1.11
   ATP + Sedoheptulose7-phosphate <=> ADP + H+ + Sedoheptulose 1,7-bisphosphate  (cytosol_0)
   Genes: fig|272563.8.peg.3558
Subsystem: sedoheptulose bisphosphate bypass

1. dTDP-4-amino-4,6-dideoxy-D-glucose ammonia-lyase(dTDP-3-oxo-4,6-dideoxy-D-glucose-forming), EC 4.3.1.-
   dTDP-4-amino-4,6-dideoxy-D-glucose <=> NH3 + dTDP-3-oxo-4,6-dideoxy-D-glucose  (cytosol_0)
   Genes: fig|272563.8.peg.570
Subsystem: Polyketide sugar unit biosynthesis

1. 3-mercaptopyruvate:cyanide sulfurtransferase, EC 2.8.1.2
   HCN + Mercaptopyruvate <=> Pyruvate + H+ + Thiocyanate  (cytosol_0)
   Genes: fig|272563.8.peg.318
Subsystem: L-cysteine degradation III

1. geranyl-diphosphate diphosphate-lyase [(3R)-linalool-forming], EC 4.2.3.26
   H2O + Geranyldiphosphate <=> PPi + H+ + Linalool  (cytosol_0)
   Genes: fig|272563.8.peg.1211
Subsystem: Monoterpenoid biosynthesis

1. S adenosyl L methionine S adenosyl L methionine 3 amino 3 carboxypropyltransferase, EC 2.5.1.43
   3 S-Adenosyl-L-methionine <=> 4 H+ + 3 5-Methylthioadenosine + Nicotianamine  (cytosol_0)
   Genes: fig|272563.8.peg.1670
Subsystem: 2'-deoxymugineic acid phytosiderophore biosynthesis

1. ketol-acid reductoisomerase (2-Acetolactate), EC 1.1.1.86
   NADPH + H+ + 2-Aceto-2-hydroxybutanoate => NADP + 2,3-Dihydroxy-3-methylvalerate  (cytosol_0)
   Genes: unknown gene
Subsystem: superpathway of branched chain amino acid biosynthesis

1. S 3 methyl 2 oxopentanoate NAD plus 2 oxidoreductase CoA methylbutanoylating, EC 1.2.1.-, 1.2.1.25
   CoA + NAD + 3MOP => CO2 + NADH + 2-Methylbutyryl-CoA  (cytosol_0)
   Genes: unknown gene
Subsystem: L-isoleucine degradation I

1. UDP N acetyl D glucosamine undecaprenyl phosphate N acetyl D glucosamine phosphotransferase, EC 2.7.8.33
   Undecaprenylphosphate + UDP-N-acetylglucosamine => Undecaprenyl diphospho N-acetyl-glucosamine + UMP  (cytosol_0)
   Genes: unknown gene
Subsystem: enterobacterial common antigen biosynthesis

1. 4 methyl 2 oxopentanoate NAD plus oxidoreductase CoA mehtylpropanoylating, EC 1.2.1.25
   NAD + 4MOP + CoA => NADH + CO2 + Isovaleryl-CoA  (cytosol_0)
   Genes: unknown gene
Subsystem: L-leucine degradation I

1. (S)-2,3-Epoxysqualene mutase (cyclizing, lanosterol-forming), EC 5.4.99.7
   Lanosterol => Squalene 2,3-oxide  (cytosol_0)
   Genes: unknown gene
Subsystem: Steroid biosynthesis

1. Squalene synthase, EC 2.5.1.21
   2 PPi + NADP + Supraene + H+ => 2 Farnesyldiphosphate + NADPH  (cytosol_0)
   Genes: unknown gene
Subsystem: superpathway of ergosterol biosynthesis I

1. UDP N acetyl D mannosamine N acetyl beta D glucosaminyldiphosphoundecaprenol beta 1 4 N acetylmannosaminyltransferase, EC 2.4.1.187
   Undecaprenyl diphospho N-acetyl-glucosamine + UDP-N-acetyl-D-mannosamine => N-Acetyl-beta-D-mannosaminyl-1,4-N-acetyl-D- glucosaminyldiphosphoundecaprenol + UDP  (cytosol_0)
   Genes: unknown gene
Subsystem: poly(ribitol phosphate) wall teichoic acid biosynthesis I (B. subtilis)